Phosphotransferase system (PTS) - Brevundimonas sp. 'scallop'
KEGG pathway bres02060
Organism: Brevundimonas sp. 'scallop' (Prokaryotes > Bacteria > Alphaproteobacteria > Brevundimonas)
Genes are placed on KEGG's reference pathway by orthology. The organism may not use every step.
Class: Environmental Information Processing > Membrane transport

## Interactions and regulation (reference wiring, genes placed by orthology)
  Key: -> activation, -| inhibition, => induced expression, =| repressed expression, --- binding, -+- dissociation, ..> indirect effect, -/- lost interaction, ... state change.
  E4341_03260 [ptsH] -> E4341_03255 [manXa] (phosphorylation)
  E4341_03255 [manXa] is linked to D-Mannose 6-phosphate (relation type not given)
  D-Mannose is linked to E4341_03255 [manXa] (relation type not given)
  Nitrogen is linked to ptsN (relation type not given)

## Genes
  E4341_03260: HPr family phosphocarrier protein [K02784]
  E4341_03255: PTS sugar transporter subunit IIA [K02793; EC 2.7.1.191]
  ptsP (E4341_00940): phosphoenolpyruvate--protein phosphotransferase [K08484; EC 2.7.3.9]
  ptsN (E4341_14535): PTS IIA-like nitrogen regulatory protein PtsN [K02806; EC 2.7.1.-]
